# Bacterial secretion system - Salmonella enterica subsp. enterica serovar Typhimurium ST4/74
KEGG pathway seb03070
Organism: Salmonella enterica subsp. enterica serovar Typhimurium ST4/74 (Prokaryotes > Bacteria > Enterobacteria > Salmonella)
The steps and any description are KEGG's general ones. This genome's genes are matched to them by orthology.
Class: Environmental Information Processing > Membrane transport

Genes:
- tolC (STM474_3340): outer membrane channel [K12340]
- ssaG (STM474_1412): secretion system apparatus SsaG [K03221]
- prgI (STM474_3012): needle complex major subunit [K03221]
- ssaC (STM474_1400): outer membrane secretin precursor [K03219]
- ssaJ (STM474_1415): needle complex inner membrane lipoprotein [K03222]
- ssaR (STM474_1425): type III secretion system protein [K03226]
- ssaS (STM474_1426): type III secretion system apparatus protein [K03227]
- ssaT (STM474_1427): type III secretion system apparatus protein [K03228]
- ssaU (STM474_1428): secretion system apparatus protein SsaU [K03229]
- ssaV (STM474_1420): secretion system apparatus protein SsaV [K03230]
- inva (STM474_3036): Invasion protein invA [K03230]
- ssaN (STM474_1421): type III secretion system ATPase [K03224; EC 7.4.2.8]
- ssaQ (STM474_1424): type III secretion system protein [K03225]
- spaO (STM474_3030): surface presentation of antigens protein SpaO [K03225]
- secD (STM474_0426): preprotein translocase subunit SecD [K03072]
- secF (STM474_0427): preprotein translocase subunit SecF [K03074]
- secE (STM474_4332): preprotein translocase subunit SecE [K03073]
- secG (STM474_3451): preprotein translocase subunit SecG [K03075]
- secY (STM474_3585): preprotein translocase, SecY subunit [K03076]
- yajC (STM474_0425): preprotein translocase subunit YajC [K03210]
- STM474_4020: inner membrane protein OxaA [K03217]
- secA (STM474_0142): preprotein translocase, SecA subunit [K03070; EC 7.4.2.8]
- yacA (STM474_0141): SecA regulator SecM [K13301]
- ftsY (STM474_3738): cell division protein FtsY [K03110]
- secB (STM474_3874): preprotein translocase subunit SecB [K03071]
- ffh (STM474_2801): signal recognition particle protein [K03106; EC 3.6.5.4]
- tatA (STM474_4152): twin arginine translocase protein A [K03116]
- tatB (STM474_4153): sec-independent translocase [K03117]
- tatC (STM474_4154): TatABCE protein translocation system subunit [K03118]
- tatE (STM474_0653): twin arginine translocase protein E [K03425]
- STM474_0301: Rhs-family protein [K11904]
- STM474_0288: hypothetical protein [K11903]
- STM474_0291: putative cytoplasmic protein [K11903]
- STM474_3280: putative cytoplasmic protein [K11903]
- STM474_0292: putative outer membrane lipoprotein [K11906]
- sciS (STM474_0297): SciS protein [K11891]
- STM474_0294: Putative outer membrane protein, OmpA family [K11892]
- STM474_0283: putative chaperone ATPase [K11907]
